iECW_1372 (pascalaldo/bigg_models_data): Transport, Outer Membrane Porin (part 1 of 2)
Organism: an organism or community that the file does not name
290 reactions and 12 genes.
The model file names no subsystems; reactions are grouped by the subsystem or pathway that their identifiers have in BiGG, VMH, KEGG or MetaCyc, so a group may be only a fragment of its pathway.

1. (R)-Propane-1,2-diol transport via diffusion (extracellular to periplasm) (12PPDRtex)
   (R)-Propane-1,2-diol [extracellular space] <=> (R)-Propane-1,2-diol [periplasm]
   Genes: ECW_m0355 or ECW_m1039 or ECW_m1509 or ECW_m2416

2. (S)-Propane-1,2-diol transport via diffusion (extracellular to periplasm) (12PPDStex)
   (S)-Propane-1,2-diol [extracellular space] <=> (S)-Propane-1,2-diol [periplasm]
   Genes: ECW_m0355 or ECW_m1039 or ECW_m1509 or ECW_m2416

3. 23cAMP transport via diffusion (extracellular to periplasm) (23CAMPtex)
   2',3'-Cyclic AMP [extracellular space] <=> 2',3'-Cyclic AMP [periplasm]
   Genes: ECW_m0355 or ECW_m1039 or ECW_m1509 or ECW_m2416

4. 23cCMP transport via diffusion (extracellular to periplasm) (23CCMPtex)
   2',3'-Cyclic CMP [extracellular space] <=> 2',3'-Cyclic CMP [periplasm]
   Genes: ECW_m0355 or ECW_m1039 or ECW_m1509 or ECW_m2416

5. 23cGMP transport via diffusion (extracellular to periplasm) (23CGMPtex)
   2',3'-Cyclic GMP [extracellular space] <=> 2',3'-Cyclic GMP [periplasm]
   Genes: ECW_m0355 or ECW_m1039 or ECW_m1509 or ECW_m2416

6. 23cUMP transport via diffusion (extracellular to periplasm) (23CUMPtex)
   2',3'-Cyclic UMP [extracellular space] <=> 2',3'-Cyclic UMP [periplasm]
   Genes: ECW_m0355 or ECW_m1039 or ECW_m1509 or ECW_m2416

7. 2,3-diaminopropionate transport via diffusion (23DAPPAtex)
   2,3-diaminopropionate [extracellular space] <=> 2,3-diaminopropionate [periplasm]
   Genes: ECW_m0355 or ECW_m1039 or ECW_m1509 or ECW_m2416

8. meso-2,6-Diaminoheptanedioate transport via diffusion (extracellular to periplasm) (26DAHtex)
   meso-2,6-Diaminoheptanedioate [extracellular space] <=> meso-2,6-Diaminoheptanedioate [periplasm]
   Genes: ECW_m0355 or ECW_m1039 or ECW_m1509 or ECW_m2416

9. dihydroxyphenylacetaldehyde transport via diffusion (extracellular to periplasm) (34dhpactex)
   3,4-Dihydroxyphenylacetaldehyde [extracellular space] <=> 3,4-Dihydroxyphenylacetaldehyde [periplasm]
   Genes: ECW_m0355 or ECW_m1039 or ECW_m1509 or ECW_m2416

10. 3AMP transport via diffusion (extracellular to periplasm) (3AMPtex)
   3'-AMP [extracellular space] <=> 3'-AMP [periplasm]
   Genes: ECW_m0355 or ECW_m1039 or ECW_m1509 or ECW_m2416

11. 3CMP transport via diffusion (extracellular to periplasm) (3CMPtex)
   3'-cmp [extracellular space] <=> 3'-cmp [periplasm]
   Genes: ECW_m0355 or ECW_m1039 or ECW_m1509 or ECW_m2416

12. 3GMP transport via diffusion (extracellular to periplasm) (3GMPtex)
   3'-GMP [extracellular space] <=> 3'-GMP [periplasm]
   Genes: ECW_m1039 or ECW_m1509 or ECW_m2416 or ECW_m0355

13. 3-hydroxypropionate transport via diffusion (extracellular to periplasm) (3HPPtex)
   3-Hydroxypropanoate [extracellular space] <=> 3-Hydroxypropanoate [periplasm]
   Genes: ECW_m1509 or ECW_m1039 or ECW_m2416 or ECW_m0355

14. LalaDgluMdap (tripeptide) transport via diffusion (extracellular to periplasm) (3PEPTtex)
   L-alanine-D-glutamate-meso-2,6-diaminoheptanedioate [extracellular space] <=> L-alanine-D-glutamate-meso-2,6-diaminoheptanedioate [periplasm]
   Genes: ECW_m0355 or ECW_m1039 or ECW_m1509 or ECW_m2416

15. 3UMP transport via diffusion (extracellular to periplasm) (3UMPtex)
   3'-UMP [extracellular space] <=> 3'-UMP [periplasm]
   Genes: ECW_m0355 or ECW_m1039 or ECW_m1509 or ECW_m2416

16. 4-hydroxyphenylacetaldehyde transport via diffusion (extracellular to periplasm) (4HOXPACDtex)
   4-Hydroxyphenylacetaldehyde [extracellular space] <=> 4-Hydroxyphenylacetaldehyde [periplasm]
   Genes: ECW_m0355 or ECW_m1039 or ECW_m1509 or ECW_m2416

17. LalaDgluMdapDala (pentapeptide) transport via diffusion (extracellular to periplasm) (4PEPTtex)
   L-alanine-D-glutamate-meso-2,6-diaminoheptanedioate-D-alanine [extracellular space] <=> L-alanine-D-glutamate-meso-2,6-diaminoheptanedioate-D-alanine [periplasm]
   Genes: ECW_m0355 or ECW_m1039 or ECW_m1509 or ECW_m2416

18. 5-Dehydro-D-gluconate transport via diffusion (extracellular to periplasm) (5DGLCNtex)
   5-Dehydro-D-gluconate [extracellular space] <=> 5-Dehydro-D-gluconate [periplasm]
   Genes: ECW_m0355 or ECW_m1039 or ECW_m2416 or ECW_m1509

19. 5-Methylthio-D-ribose transport via proton diffusion (extracellular to periplasm) (5MTRtex)
   5-Methylthio-D-ribose [extracellular space] <=> 5-Methylthio-D-ribose [periplasm]
   Genes: ECW_m1509 or ECW_m1039 or ECW_m2416 or ECW_m0355

20. 4-aminobutyrate transport via diffusion (extracellular to periplasm) (ABUTtex)
   4-Aminobutanoate [extracellular space] <=> 4-Aminobutanoate [periplasm]
   Genes: ECW_m0355 or ECW_m1039 or ECW_m1509 or ECW_m2416

21. acetoacetate transport via diffusion (extracellular to periplasm) (ACACtex)
   Acetoacetate [extracellular space] <=> Acetoacetate [periplasm]
   Genes: ECW_m0355 or ECW_m1039 or ECW_m1509 or ECW_m2416

22. acetaldehyde transport via diffusion (extracellular to periplasm) (ACALDtex)
   Acetaldehyde [extracellular space] <=> Acetaldehyde [periplasm]
   Genes: ECW_m0355 or ECW_m1039 or ECW_m1509 or ECW_m2416

23. N-acetyl-D-galactosamine 1-phosphate transport via diffusion (extracellular to periplasm) (ACGAL1Ptex)
   N-Acetyl-D-galactosamine 1-phosphate [extracellular space] <=> N-Acetyl-D-galactosamine 1-phosphate [periplasm]
   Genes: ECW_m0355 or ECW_m1039 or ECW_m1509 or ECW_m2416

24. N-acetyl-D-galactosamine transport via diffusion (extracellular to periplasm) (ACGALtex)
   N-Acetyl-D-galactosamine [extracellular space] <=> N-Acetyl-D-galactosamine [periplasm]
   Genes: ECW_m0355 or ECW_m1039 or ECW_m1509 or ECW_m2416

25. N-acetyl-D-glucosamine 1-phosphate transport via diffusion (extracellular to periplasm) (ACGAM1Ptex)
   N-Acetyl-D-glucosamine 1-phosphate [extracellular space] <=> N-Acetyl-D-glucosamine 1-phosphate [periplasm]
   Genes: ECW_m0355 or ECW_m1039 or ECW_m1509 or ECW_m2416

26. N-Acetyl-D-glucosamine transport via diffusion (extracellular to periplasm) (ACGAtex)
   N-Acetyl-D-glucosamine [extracellular space] <=> N-Acetyl-D-glucosamine [periplasm]
   Genes: ECW_m0355 or ECW_m1039 or ECW_m1509 or ECW_m2416

27. N-acetyl-D-mannosamine transport via diffusion (extracellular to periplasm) (ACMANAtex)
   N-Acetyl-D-mannosamine [extracellular space] <=> N-Acetyl-D-mannosamine [periplasm]
   Genes: ECW_m0355 or ECW_m1039 or ECW_m1509 or ECW_m2416

28. N-acetylmuramate transport via diffusion (extracellular to periplasm) (ACMUMtex)
   N-Acetylmuramate [extracellular space] => N-Acetylmuramate [periplasm]
   Genes: ECW_m0355 or ECW_m1039 or ECW_m1509 or ECW_m2416

29. O-Acetyl-L-serine transport via diffusion (extracellular to periplasm) (ACSERtex)
   O-Acetyl-L-serine [extracellular space] <=> O-Acetyl-L-serine [periplasm]
   Genes: ECW_m1509 or ECW_m2416 or ECW_m0355 or ECW_m1039

30. Acetate transport via diffusion (extracellular to periplasm) (ACtex)
   Acetate [extracellular space] <=> Acetate [periplasm]
   Genes: ECW_m0355 or ECW_m1039 or ECW_m1509 or ECW_m2416

31. adenine transport via diffusion (extracellular to periplasm) (ADEtex)
   Adenine [extracellular space] <=> Adenine [periplasm]
   Genes: ECW_m0355 or ECW_m1039 or ECW_m1509 or ECW_m2416

32. agmatine transport via diffusion (extracellular to periplasm) (AGMtex)
   Agmatine [extracellular space] <=> Agmatine [periplasm]
   Genes: ECW_m0355 or ECW_m1039 or ECW_m1509 or ECW_m2416

33. alpha-ketoglutarate transport via diffusion (extracellular to periplasm) (AKGtex)
   2-Oxoglutarate [extracellular space] <=> 2-Oxoglutarate [periplasm]
   Genes: ECW_m0355 or ECW_m1039 or ECW_m1509 or ECW_m2416

34. D-alanyl-D-alanine (DalaDala) transport via diffusion (extracellular to periplasm) (ALAALAtex)
   D-Alanyl-D-alanine [extracellular space] <=> D-Alanyl-D-alanine [periplasm]
   Genes: ECW_m0355 or ECW_m1039 or ECW_m1509 or ECW_m2416

35. L-alanine transport via diffusion (extracellular to periplasm) (ALAtex)
   L-Alanine [extracellular space] <=> L-Alanine [periplasm]
   Genes: ECW_m0355 or ECW_m1039 or ECW_m1509 or ECW_m2416

36. allantoin transport via diffusion (extracellular to periplasm) (ALLTNtex)
   Allantoin [extracellular space] <=> Allantoin [periplasm]
   Genes: ECW_m0355 or ECW_m1039 or ECW_m1509 or ECW_m2416

37. Allose transport via diffusion (extracellular to periplasm) (ALLtex)
   D-Allose [extracellular space] <=> D-Allose [periplasm]
   Genes: ECW_m0355 or ECW_m1039 or ECW_m1509 or ECW_m2416

38. AMP transport via diffusion (extracellular to periplasm) (AMPtex)
   AMP [extracellular space] <=> AMP [periplasm]
   Genes: ECW_m2416 or ECW_m1039 or ECW_m1509 or ECW_m0355

39. GlcNAc-anhMurNAc transport via diffusion (extracellular to periplasm) (ANHGMtex)
   N-Acetyl-D-glucosamine(anhydrous)N-Acetylmuramic acid [extracellular space] <=> N-Acetyl-D-glucosamine(anhydrous)N-Acetylmuramic acid [periplasm]
   Genes: ECW_m0355 or ECW_m1039 or ECW_m1509 or ECW_m2416

40. arbutin transport via diffusion (extracellular to periplasm) (ARBTtex)
   Arbutin [extracellular space] => Arbutin [periplasm]
   Genes: ECW_m2416 or ECW_m1509 or ECW_m0355 or ECW_m1039

41. L-arabinose transport via diffusion (extracellular to periplasm) (ARBtex)
   L-Arabinose [extracellular space] <=> L-Arabinose [periplasm]
   Genes: ECW_m0355 or ECW_m1039 or ECW_m1509 or ECW_m2416

42. L-arginine transport via diffusion (extracellular to periplasm) (ARGtex)
   L-Arginine [extracellular space] <=> L-Arginine [periplasm]
   Genes: ECW_m0355 or ECW_m1039 or ECW_m1509 or ECW_m2416

43. L-ascorbate transport via diffusion (extracellular to periplasm) (ASCBtex)
   L-Ascorbate [extracellular space] <=> L-Ascorbate [periplasm]
   Genes: ECW_m0355 or ECW_m1039 or ECW_m1509 or ECW_m2416

44. L-asparagine transport via diffusion (extracellular to periplasm) (ASNtex)
   L-Asparagine [extracellular space] <=> L-Asparagine [periplasm]
   Genes: ECW_m0355 or ECW_m1039 or ECW_m1509 or ECW_m2416

45. arsenite transport via diffusion (extracellular to periplasm) (ASO3tex)
   arsenite [extracellular space] <=> arsenite [periplasm]
   Genes: ECW_m0355 or ECW_m1039 or ECW_m1509 or ECW_m2416

46. L-aspartate transport via diffusion (extracellular to periplasm) (ASPtex)
   L-Aspartate [extracellular space] <=> L-Aspartate [periplasm]
   Genes: ECW_m0355 or ECW_m1039 or ECW_m1509 or ECW_m2416

47. beta-alanine transport via diffusion (extracellular to periplasm) (BALAtex)
   beta-Alanine [extracellular space] <=> beta-Alanine [periplasm]
   Genes: ECW_m0355 or ECW_m1039 or ECW_m1509 or ECW_m2416

48. Biotin transport via diffusion (extracellular to periplasm) (BTNtex)
   Biotin [extracellular space] <=> Biotin [periplasm]
   Genes: ECW_m2416 or ECW_m1509 or ECW_m0355 or ECW_m1039

49. butanesulfonate transport via diffusion (extracellular to periplasm) (BUTSO3tex)
   butanesulfonate [extracellular space] <=> butanesulfonate [periplasm]
   Genes: ECW_m0355 or ECW_m1039 or ECW_m1509 or ECW_m2416

50. Butyrate transport via diffusion (extracellular to periplasm) (BUTtex)
   Butyrate (n-C4:0) [extracellular space] <=> Butyrate (n-C4:0) [periplasm]
   Genes: ECW_m0355 or ECW_m1039 or ECW_m1509 or ECW_m2416

51. calcium (Ca+2) transport via diffusion (extracellular to periplasm) (CA2tex), EC 3.6.3.8
   Calcium [extracellular space] <=> Calcium [periplasm]
   Genes: ECW_m0355 or ECW_m1039 or ECW_m1509 or ECW_m2416

52. cadmium (Cd+2) transport via diffusion (extracellular to periplasm) (CD2tex)
   Cadmium [extracellular space] <=> Cadmium [periplasm]
   Genes: ECW_m0355 or ECW_m1039 or ECW_m1509 or ECW_m2416

53. L-Cysteinylglycine transport via diffusion (extracellular to periplasm) (CGLYtex)
   Cys-Gly [extracellular space] <=> Cys-Gly [periplasm]
   Genes: ECW_m0355 or ECW_m1039 or ECW_m1509 or ECW_m2416

54. choline transport via diffusion (extracellular to periplasm) (CHLtex)
   Choline [extracellular space] <=> Choline [periplasm]
   Genes: ECW_m0355 or ECW_m1039 or ECW_m1509 or ECW_m2416

55. chitobiose transport via diffusion (extracellular to periplasm) (CHTBStex)
   N,N'-diacetylchitobiose [extracellular space] <=> N,N'-diacetylchitobiose [periplasm]
   Genes: ECW_m2416 or ECW_m1039 or ECW_m1509 or ECW_m0355

56. citrate transport via diffusion (extracellular to periplasm) (CITtex)
   Citrate [extracellular space] <=> Citrate [periplasm]
   Genes: ECW_m0355 or ECW_m1039 or ECW_m1509 or ECW_m2416

57. chloride (Cl-1) transport via diffusion (extracellular to periplasm) (CLtex)
   Chloride [extracellular space] <=> Chloride [periplasm]
   Genes: ECW_m0355 or ECW_m1039 or ECW_m1509 or ECW_m2416

58. CMP transport via diffusion (extracellular to periplasm) (CMPtex)
   CMP [extracellular space] <=> CMP [periplasm]
   Genes: ECW_m0355 or ECW_m1039 or ECW_m1509 or ECW_m2416

59. Chloramphenicol transport via diffusion (extracellular to periplasm) (CMtex)
   Chloramphenicol [extracellular space] <=> Chloramphenicol [periplasm]
   Genes: ECW_m1509 or ECW_m2416 or ECW_m1039 or ECW_m0355

60. CO2 transport via diffusion (extracellular to periplasm) (CO2tex)
   CO2 [extracellular space] <=> CO2 [periplasm]
   Genes: ECW_m0355 or ECW_m1039 or ECW_m1509 or ECW_m2416

61. cobalt (Co+2) transport via diffusion (extracellular to periplasm) (COBALT2tex)
   Co2+ [extracellular space] <=> Co2+ [periplasm]
   Genes: ECW_m0355 or ECW_m1039 or ECW_m1509 or ECW_m2416

62. D-carnitine transport via diffusion (extracellular to periplasm) (CRNDtex)
   D-Carnitine [extracellular space] <=> D-Carnitine [periplasm]
   Genes: ECW_m1509 or ECW_m2416 or ECW_m1039 or ECW_m0355

63. L-carnitine transport via diffusion (extracellular to periplasm) (CRNtex)
   L-Carnitine [extracellular space] <=> L-Carnitine [periplasm]
   Genes: ECW_m0355 or ECW_m1039 or ECW_m1509 or ECW_m2416

64. cytosine transport via diffusion (extracellular to periplasm) (CSNtex)
   Cytosine [extracellular space] <=> Cytosine [periplasm]
   Genes: ECW_m0355 or ECW_m1039 or ECW_m1509 or ECW_m2416

65. copper (Cu+2) transport via diffusion (extracellular to periplasm) (CU2tex)
   Cu2+ [extracellular space] <=> Cu2+ [periplasm]
   Genes: ECW_m2416 or ECW_m0355 or ECW_m1039 or ECW_m1509

66. copper (Cu+1) transport via diffusion (extracellular to periplasm) (CUtex)
   Cu+ [extracellular space] <=> Cu+ [periplasm]
   Genes: ECW_m0355 or ECW_m1039 or ECW_m1509 or ECW_m2416

67. Cyanide transport via diffusion (extracellular to periplasm) (CYANtex)
   Hydrogen cyanide [extracellular space] <=> Hydrogen cyanide [periplasm]
   Genes: ECW_m0355 or ECW_m1039 or ECW_m1509 or ECW_m2416

68. Cyanate transport via diffusion (extracellular to periplasm) (CYNTtex)
   Cyanate [extracellular space] <=> Cyanate [periplasm]
   Genes: ECW_m0355 or ECW_m1039 or ECW_m1509 or ECW_m2416

69. D-cysteine transport via diffusion (extracellular to periplasm) (CYSDtex)
   D-Cysteine [extracellular space] <=> D-Cysteine [periplasm]
   Genes: ECW_m0355 or ECW_m1039 or ECW_m1509 or ECW_m2416

70. L-cysteine transport via diffusion (extracellular to periplasm) (CYStex)
   L-Cysteine [extracellular space] <=> L-Cysteine [periplasm]
   Genes: ECW_m0355 or ECW_m1039 or ECW_m1509 or ECW_m2416

71. cytidine transport via diffusion (extracellular to periplasm) (CYTDtex)
   Cytidine [extracellular space] <=> Cytidine [periplasm]
   Genes: ECW_m0355 or ECW_m1039 or ECW_m1509 or ECW_m2416

72. D-Alanine transport via diffusion (extracellular to periplasm) (DALAtex)
   D-Alanine [extracellular space] <=> D-Alanine [periplasm]
   Genes: ECW_m0355 or ECW_m1039 or ECW_m1509 or ECW_m2416

73. dAMP transport via diffusion (extracellular to periplasm) (DAMPtex)
   dAMP [extracellular space] <=> dAMP [periplasm]
   Genes: ECW_m0355 or ECW_m1039 or ECW_m1509 or ECW_m2416

74. 1,5-Diaminopentane transport via diffusion (extracellular to periplasm) (DAPtex)
   1,5-Diaminopentane [extracellular space] <=> 1,5-Diaminopentane [periplasm]
   Genes: ECW_m0355 or ECW_m1039 or ECW_m1509 or ECW_m2416

75. Decanoate transport via diffusion (extracellular to periplasm) (DCAtex)
   Decanoate (n-C10:0) [extracellular space] <=> Decanoate (n-C10:0) [periplasm]
   Genes: ECW_m0355 or ECW_m1039 or ECW_m1509 or ECW_m2416

76. dCMP transport via diffusion (extracellular to periplasm) (DCMPtex)
   dCMP [extracellular space] <=> dCMP [periplasm]
   Genes: ECW_m0355 or ECW_m1039 or ECW_m1509 or ECW_m2416

77. 2-dehydro-3-deoxy-D-gluconate transport via diffusion (extracellular to periplasm) (DDGLCNtex)
   2-Dehydro-3-deoxy-D-gluconate [extracellular space] <=> 2-Dehydro-3-deoxy-D-gluconate [periplasm]
   Genes: ECW_m1039 or ECW_m1509 or ECW_m2416 or ECW_m0355

78. dGMP transport via diffusion (extracellular to periplasm) (DGMPtex)
   dGMP [extracellular space] <=> dGMP [periplasm]
   Genes: ECW_m0355 or ECW_m1039 or ECW_m1509 or ECW_m2416

79. deoxyguanosine transport via diffusion (extracellular to periplasm) (DGSNtex)
   Deoxyguanosine [extracellular space] <=> Deoxyguanosine [periplasm]
   Genes: ECW_m0355 or ECW_m1039 or ECW_m1509 or ECW_m2416

80. Dihydroxyacetone transport via diffusion (extracellular to periplasm) (DHAtex)
   Dihydroxyacetone [extracellular space] <=> Dihydroxyacetone [periplasm]
   Genes: ECW_m0355 or ECW_m1039 or ECW_m1509 or ECW_m2416

81. dIMP transport via diffusion (extracellular to periplasm) (DIMPtex)
   dIMP [extracellular space] <=> dIMP [periplasm]
   Genes: ECW_m0355 or ECW_m1039 or ECW_m1509 or ECW_m2416

82. deoxyinosine transport via diffusion (extracellular to periplasm) (DINStex)
   Deoxyinosine [extracellular space] <=> Deoxyinosine [periplasm]
   Genes: ECW_m0355 or ECW_m1039 or ECW_m1509 or ECW_m2416

83. Dimethyl sulfoxide transport via diffusion (extracellular to periplasm) (DMSOtex)
   Dimethyl sulfoxide [extracellular space] <=> Dimethyl sulfoxide [periplasm]
   Genes: ECW_m0355 or ECW_m1039 or ECW_m1509 or ECW_m2416

84. Dimethyl sulfide transport via diffusion (extracellular to periplasm) (DMStex)
   Dimethyl sulfide [extracellular space] <=> Dimethyl sulfide [periplasm]
   Genes: ECW_m0355 or ECW_m1039 or ECW_m1509 or ECW_m2416

85. dopamine transport via diffusion (extracellular to periplasm) (DOPAtex)
   Dopamine [extracellular space] <=> Dopamine [periplasm]
   Genes: ECW_m0355 or ECW_m1039 or ECW_m1509 or ECW_m2416

86. Doxorubicin transport via diffusion (extracellular to periplasm) (DOXRBCNtex)
   doxorubicin [extracellular space] <=> doxorubicin [periplasm]
   Genes: ECW_m1509 or ECW_m2416 or ECW_m1039 or ECW_m0355

87. D-serine transport via diffusion (extracellular to periplasm) (DSERtex)
   D-Serine [extracellular space] <=> D-Serine [periplasm]
   Genes: ECW_m0355 or ECW_m1039 or ECW_m1509 or ECW_m2416

88. dTMP transport via diffusion (extracellular to periplasm) (DTMPtex)
   dTMP [extracellular space] <=> dTMP [periplasm]
   Genes: ECW_m0355 or ECW_m1039 or ECW_m1509 or ECW_m2416

89. dUMP transport via diffusion (extracellular to periplasm) (DUMPtex)
   dUMP [extracellular space] <=> dUMP [periplasm]
   Genes: ECW_m0355 or ECW_m1039 or ECW_m1509 or ECW_m2416

90. ethanolamine transport via diffusion (extracellular) (ETHAtex)
   Ethanolamine [extracellular space] <=> Ethanolamine [periplasm]
   Genes: ECW_m0355 or ECW_m1039 or ECW_m1509 or ECW_m2416

91. ethanesulfonate transport via diffusion (extracellular to periplasm) (ETHSO3tex)
   ethanesulfonate [extracellular space] <=> ethanesulfonate [periplasm]
   Genes: ECW_m0355 or ECW_m1039 or ECW_m1509 or ECW_m2416

92. ethanol transport via diffusion (extracellular to periplasm) (ETOHtex)
   Ethanol [extracellular space] <=> Ethanol [periplasm]
   Genes: ECW_m0355 or ECW_m1039 or ECW_m1509 or ECW_m2416

93. fructose 6-phosphate transport via diffusion (extracellular to periplasm) (F6Ptex)
   D-Fructose 6-phosphate [extracellular space] <=> D-Fructose 6-phosphate [periplasm]
   Genes: ECW_m0355 or ECW_m1039 or ECW_m1509 or ECW_m2416

94. formaldehyde transport via diffusion (extracellular to periplasm) (FALDtex)
   Formaldehyde [extracellular space] <=> Formaldehyde [periplasm]
   Genes: ECW_m0355 or ECW_m1039 or ECW_m1509 or ECW_m2416

95. iron (II) transport via diffusion (extracellular to periplasm) (FE2tex)
   Fe2+ [extracellular space] <=> Fe2+ [periplasm]
   Genes: ECW_m0355 or ECW_m1039 or ECW_m1509 or ECW_m2416

96. iron (III) transport via diffusion (extracellular to periplasm) (FE3tex)
   Fe3+ [extracellular space] <=> Fe3+ [periplasm]
   Genes: ECW_m0355 or ECW_m1039 or ECW_m1509 or ECW_m2416

97. formate transport via diffusion (extracellular to periplasm) (FORtex)
   Formate [extracellular space] <=> Formate [periplasm]
   Genes: ECW_m0355 or ECW_m1039 or ECW_m1509 or ECW_m2416

98. fructoselysine transporter via diffusion (extracellular) (FRULYStex)
   fructoselysine [extracellular space] <=> fructoselysine [periplasm]
   Genes: ECW_m0355 or ECW_m1039 or ECW_m1509 or ECW_m2416

99. D-fructuronate transport via diffusion (extracellular) (FRUURtex)
   D-Fructuronate [extracellular space] <=> D-Fructuronate [periplasm]
   Genes: ECW_m0355 or ECW_m1039 or ECW_m1509 or ECW_m2416

100. D-fructose transport via diffusion (extracellular to periplasm) (FRUtex)
   D-Fructose [extracellular space] <=> D-Fructose [periplasm]
   Genes: ECW_m0355 or ECW_m1039 or ECW_m1509 or ECW_m2416

101. L-fucose transport via diffusion (extracellular to periplasm) (FUCtex)
   L-Fucose [extracellular space] <=> L-Fucose [periplasm]
   Genes: ECW_m0355 or ECW_m1039 or ECW_m1509 or ECW_m2416

102. Fumarate transport via diffusion (extracellular to periplasm) (FUMtex)
   Fumarate [extracellular space] <=> Fumarate [periplasm]
   Genes: ECW_m0355 or ECW_m1039 or ECW_m1509 or ECW_m2416

103. Fusidic acid transport via diffusion (extracellular to periplasm) (FUSAtex)
   fusidic acid [extracellular space] <=> fusidic acid [periplasm]
   Genes: ECW_m1509 or ECW_m2416 or ECW_m1039 or ECW_m0355

104. D-glucose 1-phosphate transport via diffusion (G1Ptex)
   D-Glucose 1-phosphate [extracellular space] <=> D-Glucose 1-phosphate [periplasm]
   Genes: ECW_m0355 or ECW_m1039 or ECW_m1509 or ECW_m2416

105. glycero-3-phosphocholine transport via diffusion (extracellular to periplasm) (G3PCtex)
   sn-Glycero-3-phosphocholine [extracellular space] <=> sn-Glycero-3-phosphocholine [periplasm]
   Genes: ECW_m0355 or ECW_m1039 or ECW_m1509 or ECW_m2416

106. glycero-3-phosphoethanolamine transport via diffusion (extracellular to periplasm) (G3PEtex)
   sn-Glycero-3-phosphoethanolamine [extracellular space] <=> sn-Glycero-3-phosphoethanolamine [periplasm]
   Genes: ECW_m1039 or ECW_m1509 or ECW_m2416 or ECW_m0355

107. glycerophoglycerol transport via diffusion (extracellular to periplasm) (G3PGtex)
   Glycerophosphoglycerol [extracellular space] <=> Glycerophosphoglycerol [periplasm]
   Genes: ECW_m0355 or ECW_m1039 or ECW_m1509 or ECW_m2416

108. glycero-3-phospho-1-inositol transport via diffusion (extracellular to periplasm) (G3PItex)
   sn-Glycero-3-phospho-1-inositol [extracellular space] <=> sn-Glycero-3-phospho-1-inositol [periplasm]
   Genes: ECW_m0355 or ECW_m1039 or ECW_m1509 or ECW_m2416

109. glycerophosphserine transport via diffusion (extracellular to periplasm) (G3PStex)
   Glycerophosphoserine [extracellular space] <=> Glycerophosphoserine [periplasm]
   Genes: ECW_m0355 or ECW_m1039 or ECW_m1509 or ECW_m2416

110. glucose 6-phosphate transport via diffusion (extracellular to periplasm) (G6Ptex)
   D-Glucose 6-phosphate [extracellular space] <=> D-Glucose 6-phosphate [periplasm]
   Genes: ECW_m0355 or ECW_m1039 or ECW_m1509 or ECW_m2416

111. D-galactose 1-phosphate transport via diffusion (extracellular to periplasm) (GAL1Ptex)
   alpha-D-Galactose 1-phosphate [extracellular space] <=> alpha-D-Galactose 1-phosphate [periplasm]
   Genes: ECW_m0355 or ECW_m1039 or ECW_m1509 or ECW_m2416

112. beta D-galactose transport via diffusion (extracellular to periplasm) (GALBDtex)
   beta D-Galactose [extracellular space] <=> beta D-Galactose [periplasm]
   Genes: ECW_m0355 or ECW_m1039 or ECW_m1509 or ECW_m2416

113. L-galactonate transport via diffusion (extracellular to periplasm) (GALCTNLtex)
   L-Galactonate [extracellular space] <=> L-Galactonate [periplasm]
   Genes: ECW_m2416 or ECW_m1509 or ECW_m1039 or ECW_m0355

114. D-galactonate transport via diffusion (extracellular to periplasm) (GALCTNtex)
   D-Galactonate [extracellular space] <=> D-Galactonate [periplasm]
   Genes: ECW_m0355 or ECW_m1039 or ECW_m1509 or ECW_m2416

115. D-galactarte transport via diffusion (extracellular to periplasm) (GALCTtex)
   D-Galactarate [extracellular space] <=> D-Galactarate [periplasm]
   Genes: ECW_m0355 or ECW_m1039 or ECW_m1509 or ECW_m2416

116. Galactitol transport via diffusion (extracellular to periplasm) (GALTtex)
   Galactitol [extracellular space] <=> Galactitol [periplasm]
   Genes: ECW_m0355 or ECW_m1039 or ECW_m1509 or ECW_m2416

117. D-galacturonate transport via diffusion (extracellular to periplasm) (GALURtex)
   D-Galacturonate [extracellular space] <=> D-Galacturonate [periplasm]
   Genes: ECW_m0355 or ECW_m1039 or ECW_m1509 or ECW_m2416

118. D-galactose transport via diffusion (extracellular to periplasm) (GALtex)
   D-Galactose [extracellular space] <=> D-Galactose [periplasm]
   Genes: ECW_m0355 or ECW_m1039 or ECW_m1509 or ECW_m2416

119. D-glucosamine 6-phosphate transport via diffusion (extracellular to periplasm) (GAMAN6Ptex)
   D-Glucosamine 6-phosphate [extracellular space] <=> D-Glucosamine 6-phosphate [periplasm]
   Genes: ECW_m0355 or ECW_m1039 or ECW_m1509 or ECW_m2416

120. D-glucosamine transport via diffusion (extracellular to periplasm) (GAMtex)
   D-Glucosamine [extracellular space] <=> D-Glucosamine [periplasm]
   Genes: ECW_m0355 or ECW_m1039 or ECW_m1509 or ECW_m2416

121. gamma-butyrobetaine transport via diffusion (extracellular to periplasm) (GBBTNtex)
   gamma-butyrobetaine [extracellular space] <=> gamma-butyrobetaine [periplasm]
   Genes: ECW_m0355 or ECW_m1039 or ECW_m1509 or ECW_m2416

122. GDP transport via diffusion (extracellular to periplasm) (GDPtex)
   GDP [extracellular space] <=> GDP [periplasm]
   Genes: ECW_m1509 or ECW_m2416 or ECW_m1039 or ECW_m0355

123. D-gluconate transport via diffusion (extracellular to periplasm) (GLCNtex)
   D-Gluconate [extracellular space] <=> D-Gluconate [periplasm]
   Genes: ECW_m0355 or ECW_m1039 or ECW_m1509 or ECW_m2416

124. D-glucarate transport via diffusion (extracellular to periplasm) (GLCRtex)
   D-Glucarate [extracellular space] <=> D-Glucarate [periplasm]
   Genes: ECW_m0355 or ECW_m1039 or ECW_m1509 or ECW_m2416

125. D-glucuronate 1-phosphate transport via diffusion (extracellular to periplasm) (GLCUR1Ptex)
   D-Glucuronate 1-phosphate [extracellular space] <=> D-Glucuronate 1-phosphate [periplasm]
   Genes: ECW_m0355 or ECW_m1039 or ECW_m1509 or ECW_m2416

126. D-glucuronat transport via diffusion (extracellular to periplasm) (GLCURtex)
   D-Glucuronate [extracellular space] <=> D-Glucuronate [periplasm]
   Genes: ECW_m0355 or ECW_m1039 or ECW_m1509 or ECW_m2416

127. glucose transport via diffusion (extracellular to periplasm) (GLCtex)
   D-Glucose [extracellular space] <=> D-Glucose [periplasm]
   Genes: ECW_m0355 or ECW_m1039 or ECW_m1509 or ECW_m2416

128. L-glutamine transport via diffusion (extracellular to periplasm) (GLNtex)
   L-Glutamine [extracellular space] <=> L-Glutamine [periplasm]
   Genes: ECW_m0355 or ECW_m1039 or ECW_m1509 or ECW_m2416

129. L-glutamate transport via diffusion (extracellular to periplasm) (GLUtex)
   L-Glutamate [extracellular space] <=> L-Glutamate [periplasm]
   Genes: ECW_m0355 or ECW_m1039 or ECW_m1509 or ECW_m2416

130. Glyceraldehyde transport via diffusion (extracellular to periplasm) (GLYALDtex)
   D-Glyceraldehyde [extracellular space] <=> D-Glyceraldehyde [periplasm]
   Genes: ECW_m0355 or ECW_m1039 or ECW_m1509 or ECW_m2416

131. Glycine betaine transport via diffusion (extracellular to periplasm) (GLYBtex)
   Glycine betaine [extracellular space] <=> Glycine betaine [periplasm]
   Genes: ECW_m0355 or ECW_m1039 or ECW_m1509 or ECW_m2416

132. Glycerol-2-phosphate transport via diffusion (extracellular to periplasm) (GLYC2Ptex)
   Glycerol 2-phosphate [extracellular space] <=> Glycerol 2-phosphate [periplasm]
   Genes: ECW_m2416 or ECW_m0355 or ECW_m1039 or ECW_m1509

133. Glycerol-3-phosphate transport via diffusion (extracellular to periplasm) (GLYC3Ptex)
   Glycerol 3-phosphate [extracellular space] <=> Glycerol 3-phosphate [periplasm]
   Genes: ECW_m0355 or ECW_m1039 or ECW_m1509 or ECW_m2416

134. D-glycerate transport via diffusion (extracellular to periplasm) (GLYCAtex)
   (R)-Glycerate [extracellular space] <=> (R)-Glycerate [periplasm]
   Genes: ECW_m0355 or ECW_m1039 or ECW_m1509 or ECW_m2416

135. glycolate transport via diffusion (extracellular to periplasm) (GLYCLTtex)
   Glycolate [extracellular space] <=> Glycolate [periplasm]
   Genes: ECW_m0355 or ECW_m1039 or ECW_m1509 or ECW_m2416

136. glycerol transport via diffusion (extracellular to periplasm) (GLYCtex)
   Glycerol [extracellular space] <=> Glycerol [periplasm]
   Genes: ECW_m0355 or ECW_m1039 or ECW_m1509 or ECW_m2416

137. Glycine transport via diffusion (extracellular to periplasm) (GLYtex)
   Glycine [extracellular space] <=> Glycine [periplasm]
   Genes: ECW_m0355 or ECW_m1039 or ECW_m1509 or ECW_m2416

138. GMP transport via diffusion (extracellular to periplasm) (GMPtex)
   GMP [extracellular space] <=> GMP [periplasm]
   Genes: ECW_m1509 or ECW_m2416 or ECW_m0355 or ECW_m1039

139. guanosine transport via diffusion (extracellular to periplasm) (GSNtex)
   Guanosine [extracellular space] <=> Guanosine [periplasm]
   Genes: ECW_m0355 or ECW_m1039 or ECW_m1509 or ECW_m2416

140. glutathione (ox) transport via diffusion (extracellular to periplasm) (GTHOXtex)
   Oxidized glutathione [extracellular space] <=> Oxidized glutathione [periplasm]
   Genes: ECW_m0355 or ECW_m1039 or ECW_m1509 or ECW_m2416

141. glutathione transport via diffusion (extracellular to periplasm) (GTHRDtex)
   Reduced glutathione [extracellular space] <=> Reduced glutathione [periplasm]
   Genes: ECW_m0355 or ECW_m1039 or ECW_m1509 or ECW_m2416

142. GTP transport via diffusion (extracellular to periplasm) (GTPtex)
   GTP [extracellular space] <=> GTP [periplasm]
   Genes: ECW_m0355 or ECW_m1039 or ECW_m1509 or ECW_m2416